# 2-Oxocarboxylic acid metabolism - Candidatus Vallotiella hemipterorum
KEGG pathway vtr01210
Organism: Candidatus Vallotiella hemipterorum (Prokaryotes > Bacteria > Betaproteobacteria > Vallotiella)
Genes are placed on KEGG's reference pathway by orthology. The organism may not use every step.
Class: Pathway map

2-Oxocarboxylic acids, also called 2-oxo acids and alpha-keto acids, are the most elementary set of metabolites that includes pyruvate (2-oxopropanoate), 2-oxobutanoate, oxaloacetate (2-oxosuccinate) and 2-oxoglutarate. This diagram illustrates the architecture of chain extension and modification reaction modules for 2-oxocarboxylic acids. The chain extension module RM001 is a tricarboxylic pathway where acetyl-CoA derived carbon is used to extend the chain length by one. The chain modification modules RM002 (including RM032) and RM033, together with a reductive amination step (RC00006 or RC00036), generate basic and branched-chain amino acids, respectively. The modification module RM030 is used in the biosynthesis of glucosinolates, a class of plant secondary metabolites, for conversion to oxime followed by addition of thio-glucose moiety. Furthermore, the chain extension from 2-oxoadipate to 2-oxosuberate is followed by coenzyme B biosynthesis in methonogenic archaea.

Valine/isoleucine biosynthesis, pyruvate => valine / 2-oxobutanoate => isoleucine (module M00019, complete in this genome):
1. Pyruvate => (S)-2-Acetolactate. (S)-2-Acetolactate + CO2 <=> 2 Pyruvate (R00226, EC 2.2.1.6). Catalysed by acetolactate synthase I/II/III large subunit: ilvI (MYVALT_F_01680); acetolactate synthase I/III small subunit: ilvH (MYVALT_F_01690).
2. (S)-2-Acetolactate <=> 3-Hydroxy-3-methyl-2-oxobutanoic acid (R05071, EC 1.1.1.86). Catalysed by ketol-acid reductoisomerase: ilvC (MYVALT_F_01700).
3. 3-Hydroxy-3-methyl-2-oxobutanoic acid => (R)-2,3-Dihydroxy-3-methylbutanoate. (R)-2,3-Dihydroxy-3-methylbutanoate + NADP+ <=> 3-Hydroxy-3-methyl-2-oxobutanoic acid + NADPH + H+ (R04440, EC 1.1.1.86). Catalysed by ketol-acid reductoisomerase: ilvC.
  Alternative to steps 2-3: (S)-2-Acetolactate => (R)-2,3-Dihydroxy-3-methylbutanoate. (R)-2,3-Dihydroxy-3-methylbutanoate + NADP+ <=> (S)-2-Acetolactate + NADPH + H+ (R04439, EC 1.1.1.86). Catalysed by ketol-acid reductoisomerase: ilvC.
4. (R)-2,3-Dihydroxy-3-methylbutanoate => 3-Methyl-2-oxobutanoic acid. (R)-2,3-Dihydroxy-3-methylbutanoate <=> 3-Methyl-2-oxobutanoic acid + H2O (R04441, EC 4.2.1.9). Catalysed by dihydroxy-acid dehydratase: ilvD (MYVALT_F_01310).
5. 3-Methyl-2-oxobutanoic acid <=> L-Valine. L-Valine + 2-Oxoglutarate <=> 3-Methyl-2-oxobutanoic acid + L-Glutamate (R01214, EC 2.6.1.42). Catalysed by branched-chain amino acid aminotransferase: ilvE (MYVALT_G_01750).
6. New starting compound: 2-Oxobutanoate => (S)-2-Aceto-2-hydroxybutanoate. Pyruvate + 2-Oxobutanoate <=> (S)-2-Aceto-2-hydroxybutanoate + CO2 (R08648, EC 2.2.1.6). Catalysed by acetolactate synthase I/II/III large subunit: ilvI; acetolactate synthase I/III small subunit: ilvH.
7. (S)-2-Aceto-2-hydroxybutanoate <=> (R)-3-Hydroxy-3-methyl-2-oxopentanoate (R05069, EC 1.1.1.86). Catalysed by ketol-acid reductoisomerase: ilvC.
8. (R)-3-Hydroxy-3-methyl-2-oxopentanoate => (R)-2,3-Dihydroxy-3-methylpentanoate. (R)-2,3-Dihydroxy-3-methylpentanoate + NADP+ <=> (R)-3-Hydroxy-3-methyl-2-oxopentanoate + NADPH + H+ (R05068, EC 1.1.1.86). Catalysed by ketol-acid reductoisomerase: ilvC.
9. (R)-2,3-Dihydroxy-3-methylpentanoate => (S)-3-Methyl-2-oxopentanoic acid. (R)-2,3-Dihydroxy-3-methylpentanoate <=> (S)-3-Methyl-2-oxopentanoic acid + H2O (R05070, EC 4.2.1.9). Catalysed by dihydroxy-acid dehydratase: ilvD.
10. (S)-3-Methyl-2-oxopentanoic acid <=> L-Isoleucine. L-Isoleucine + 2-Oxoglutarate <=> (S)-3-Methyl-2-oxopentanoic acid + L-Glutamate (R02199, EC 2.6.1.42). Catalysed by branched-chain amino acid aminotransferase: ilvE.

Citrate cycle, first carbon oxidation, oxaloacetate => 2-oxoglutarate (module M00010, complete in this genome):
1. Oxaloacetate + Acetyl-CoA => Citrate. Citrate + CoA <=> Acetyl-CoA + H2O + Oxaloacetate (R00351, EC 2.3.3.1). Catalysed by citrate synthase: gltA (MYVALT_F_02050).
2. Citrate => Isocitrate. Citrate <=> cis-Aconitate + H2O (R01325, EC 4.2.1.3). Catalysed by aconitate hydratase A / 2-methylisocitrate dehydratase: acoA (MYVALT_F_01960). Then: Isocitrate <=> cis-Aconitate + H2O (R01900, EC 4.2.1.3). Catalysed by aconitate hydratase A / 2-methylisocitrate dehydratase: acoA. Alternatively: Citrate <=> Isocitrate (R01324, EC 4.2.1.3). Catalysed by aconitate hydratase A / 2-methylisocitrate dehydratase: acoA.
3. Isocitrate => 2-Oxoglutarate. Isocitrate + NADP+ <=> Oxalosuccinate + NADPH + H+ (R01899, EC 1.1.1.42). Catalysed by isocitrate dehydrogenase: MYVALT_F_01080. Then: Oxalosuccinate <=> 2-Oxoglutarate + CO2 (R00268, EC 1.1.1.42). Catalysed by isocitrate dehydrogenase: MYVALT_F_01080. Alternatively: Isocitrate + NADP+ <=> 2-Oxoglutarate + CO2 + NADPH + H+ (R00267, EC 1.1.1.42). Catalysed by isocitrate dehydrogenase: MYVALT_F_01080.

Leucine biosynthesis, 2-oxoisovalerate => 2-oxoisocaproate (module M00432, complete in this genome):
1. 3-Methyl-2-oxobutanoic acid + Acetyl-CoA => alpha-Isopropylmalate. alpha-Isopropylmalate + CoA <=> Acetyl-CoA + 3-Methyl-2-oxobutanoic acid + H2O (R01213, EC 2.3.3.13). Catalysed by 2-isopropylmalate synthase: leuA (MYVALT_F_01730).
2. alpha-Isopropylmalate => (2R,3S)-3-Isopropylmalate. alpha-Isopropylmalate <=> 2-Isopropylmaleate + H2O (R03968, EC 4.2.1.33). Catalysed by 3-isopropylmalate/(R)-2-methylmalate dehydratase large subunit: leuC (MYVALT_F_02060); 3-isopropylmalate/(R)-2-methylmalate dehydratase small subunit: leuD (MYVALT_F_02070). Then: (2R,3S)-3-Isopropylmalate <=> 2-Isopropylmaleate + H2O (R04001, EC 4.2.1.33). Catalysed by 3-isopropylmalate/(R)-2-methylmalate dehydratase large subunit: leuC; 3-isopropylmalate/(R)-2-methylmalate dehydratase small subunit: leuD.
3. (2R,3S)-3-Isopropylmalate => 4-Methyl-2-oxopentanoate. (2R,3S)-3-Isopropylmalate + NAD+ <=> (2S)-2-Isopropyl-3-oxosuccinate + NADH + H+ (R04426, EC 1.1.1.85). Catalysed by 3-isopropylmalate dehydrogenase: leuB (MYVALT_F_02080). Then: 4-Methyl-2-oxopentanoate + CO2 <=> (2S)-2-Isopropyl-3-oxosuccinate (R01652). Non-enzymatic.

Isoleucine biosynthesis, pyruvate => 2-oxobutanoate (module M00535, partly present):
1. Pyruvate => (R)-2-Methylmalate. Reaction R07399. No gene is listed for this step.
2. (R)-2-Methylmalate => 2-Methylmaleate. (R)-2-Methylmalate <=> 2-Methylmaleate + H2O (R03896, EC 4.2.1.35). Catalysed by 3-isopropylmalate/(R)-2-methylmalate dehydratase large subunit: leuC; 3-isopropylmalate/(R)-2-methylmalate dehydratase small subunit: leuD.
3. 2-Methylmaleate => D-erythro-3-Methylmalate. 2-Methylmaleate + H2O <=> D-erythro-3-Methylmalate (R03898, EC 4.2.1.35). Catalysed by 3-isopropylmalate/(R)-2-methylmalate dehydratase large subunit: leuC; 3-isopropylmalate/(R)-2-methylmalate dehydratase small subunit: leuD.
4. D-erythro-3-Methylmalate => 2-Oxobutanoate. 2-Oxobutanoate + CO2 + NADH + H+ <=> D-erythro-3-Methylmalate + NAD+ (R00994, EC 1.1.1.85). Catalysed by 3-isopropylmalate dehydrogenase: leuB.

Further reactions:
  L-Aspartate => 4-Phospho-L-aspartate. ATP + L-Aspartate <=> ADP + 4-Phospho-L-aspartate (R00480, EC 2.7.2.4). Catalysed by aspartate kinase: MYVALT_F_02650.
  4-Phospho-L-aspartate => L-Aspartate 4-semialdehyde. L-Aspartate 4-semialdehyde + Orthophosphate + NADP+ <=> 4-Phospho-L-aspartate + NADPH + H+ (R02291, EC 1.2.1.11). Catalysed by aspartate-semialdehyde dehydrogenase: asd (MYVALT_F_02090).
  2-Oxoglutarate => Succinyl-CoA. 2-Oxoglutarate + CoA + NAD+ <=> Succinyl-CoA + CO2 + NADH + H+ (R08549, EC 1.2.1.105). Catalysed by 2-oxoglutarate dehydrogenase E1 component: odhA (MYVALT_F_03340); dihydrolipoyl dehydrogenase: lpd (MYVALT_F_02300), odhL (MYVALT_F_03320); 2-oxoglutarate dehydrogenase E2 component (dihydrolipoamide succinyltransferase): sucB (MYVALT_F_03330).
  2-Oxoadipate => Glutaryl-CoA. 2-Oxoadipate + CoA + NAD+ <=> Glutaryl-CoA + CO2 + NADH + H+ (R01933, EC 1.2.1.-). Catalysed by dihydrolipoyl dehydrogenase: lpd, odhL; 2-oxoglutarate dehydrogenase E2 component (dihydrolipoamide succinyltransferase): sucB.
  Pyruvate => Acetyl-CoA. Pyruvate + CoA + NAD+ <=> Acetyl-CoA + CO2 + NADH + H+ (R00209, EC 1.2.1.104). Catalysed by pyruvate dehydrogenase E1 component: pdhA (MYVALT_F_02280); dihydrolipoyl dehydrogenase: lpd, odhL; pyruvate dehydrogenase E2 component (dihydrolipoyllysine-residue acetyltransferase): pdhB (MYVALT_F_02290).
  3-Methyl-2-oxobutanoic acid => 2-Methylpropanoyl-CoA. 3-Methyl-2-oxobutanoic acid + CoA + NAD+ <=> 2-Methylpropanoyl-CoA + CO2 + NADH + H+ (R01210, EC 1.2.1.25). Catalysed by dihydrolipoyl dehydrogenase: lpd, odhL.
  2-Oxobutanoate <=> (S)-2-Aminobutanoate. (S)-2-Aminobutanoate + 2-Oxoglutarate <=> 2-Oxobutanoate + L-Glutamate (R10991, EC 2.6.1.42). Catalysed by branched-chain amino acid aminotransferase: ilvE.
  (S)-3-Methyl-2-oxopentanoic acid => (S)-2-Methylbutanoyl-CoA. (S)-3-Methyl-2-oxopentanoic acid + CoA + NAD+ <=> (S)-2-Methylbutanoyl-CoA + CO2 + NADH + H+ (R03171, EC 1.2.1.25). Catalysed by dihydrolipoyl dehydrogenase: lpd, odhL.
  alpha-Isopropylmalate => (2R,3S)-3-Isopropylmalate. (2R,3S)-3-Isopropylmalate <=> alpha-Isopropylmalate (R10170, EC 4.2.1.33). Catalysed by 3-isopropylmalate/(R)-2-methylmalate dehydratase large subunit: leuC; 3-isopropylmalate/(R)-2-methylmalate dehydratase small subunit: leuD.
  (2R,3S)-3-Isopropylmalate => 4-Methyl-2-oxopentanoate. (2R,3S)-3-Isopropylmalate + NAD+ <=> 4-Methyl-2-oxopentanoate + CO2 + NADH + H+ (R10052, EC 1.1.1.85). Catalysed by 3-isopropylmalate dehydrogenase: leuB.
  4-Methyl-2-oxopentanoate <=> L-Leucine. L-Leucine + 2-Oxoglutarate <=> 4-Methyl-2-oxopentanoate + L-Glutamate (R01090, EC 2.6.1.42). Catalysed by branched-chain amino acid aminotransferase: ilvE.
  4-Methyl-2-oxopentanoate => 3-Methylbutanoyl-CoA. 4-Methyl-2-oxopentanoate + CoA + NAD+ <=> 3-Methylbutanoyl-CoA + CO2 + NADH + H+ (R01651, EC 1.2.1.25). Catalysed by dihydrolipoyl dehydrogenase: lpd, odhL.
  2-(2'-Methylthio)ethylmalic acid <=> 3-(2'-Methylthio)ethylmalic acid (R08620, EC 4.2.1.170). Catalysed by 3-isopropylmalate/(R)-2-methylmalate dehydratase large subunit: leuC.
  Links 2-Oxo-5-methylthiopentanoic acid and Homomethionine. 2-Oxo-5-methylthiopentanoic acid + L-Amino acid <=> Homomethionine + 2-Oxo acid (R08622, EC 2.6.1.-). Catalysed by branched-chain amino acid aminotransferase: ilvE.
  2-(3'-Methylthio)propylmalic acid <=> 3-(3'-Methylthio)propylmalic acid (R08624, EC 4.2.1.170). Catalysed by 3-isopropylmalate/(R)-2-methylmalate dehydratase large subunit: leuC.
  Links 2-Oxo-6-methylthiohexanoic acid and Dihomomethionine. 2-Oxo-6-methylthiohexanoic acid + L-Amino acid <=> Dihomomethionine + 2-Oxo acid (R08626, EC 2.6.1.-). Catalysed by branched-chain amino acid aminotransferase: ilvE.
  2-(4'-Methylthio)butylmalic acid <=> 3-(4'-Methylthio)butylmalic acid (R08628, EC 4.2.1.170). Catalysed by 3-isopropylmalate/(R)-2-methylmalate dehydratase large subunit: leuC.
  2-(5'-Methylthio)pentylmalic acid <=> 3-(5'-Methylthio)pentylmalic acid (R08634, EC 4.2.1.170). Catalysed by 3-isopropylmalate/(R)-2-methylmalate dehydratase large subunit: leuC.
  2-(6'-Methylthio)hexylmalic acid <=> 3-(6'-Methylthio)hexylmalic acid (R08641, EC 4.2.1.170). Catalysed by 3-isopropylmalate/(R)-2-methylmalate dehydratase large subunit: leuC.
  2-(7'-Methylthio)heptylmalic acid <=> 3-(7'-Methylthio)heptylmalic acid (R08645, EC 4.2.1.170). Catalysed by 3-isopropylmalate/(R)-2-methylmalate dehydratase large subunit: leuC.

Modules complete in this genome:
  Valine/isoleucine biosynthesis, pyruvate => valine / 2-oxobutanoate => isoleucine (M00019)
  Citrate cycle, first carbon oxidation, oxaloacetate => 2-oxoglutarate (M00010)
  Citrate cycle, second carbon oxidation, 2-oxoglutarate => oxaloacetate (M00011)
  Leucine biosynthesis, 2-oxoisovalerate => 2-oxoisocaproate (M00432)
  Pyruvate oxidation, pyruvate => acetyl-CoA (M00307)
